AGORA2 Paenibacillus sp HGF7: Respiration
Organism: Paenibacillus sp HGF7
20 reactions and 40 genes.
Reactions are grouped by the subsystem they have in other AGORA2 strains.

1. ATP synthase (four protons for one ATP), EC 3.6.3.14
   ADP [cytoplasm] + 4 H+ [extracellular] + phosphate [cytoplasm] -> ATP [cytoplasm] + H2O [cytoplasm] + 3 H+ [cytoplasm]
   Genes: HMPREF9413_RS27650 and HMPREF9413_RS27635 and unknown gene and HMPREF9413_RS27645 and unknown gene and HMPREF9413_RS27655 and unknown gene and HMPREF9413_RS27640 and unknown gene

2. cytochrome oxidase bd (ubiquinol-8: 2 protons), EC 1.10.3.14
   2 H+ [cytoplasm] + 0.5 O2 [cytoplasm] + Ubiquinol-8 [cytoplasm] -> H2O [cytoplasm] + 2 H+ [extracellular] + Ubiquinone-8 [cytoplasm]
   Genes: HMPREF9413_RS28430 or HMPREF9413_RS28440 or HMPREF9413_RS28445 or HMPREF9413_RS28435 or ((HMPREF9413_RS21590 or HMPREF9413_RS25785) and (HMPREF9413_RS25790 or HMPREF9413_RS21595)) or (unknown gene and HMPREF9413_RS23715 and unknown genes

3. FMNH2-dependent monooxygenase, EC 1.14.14.5
   Reduced FMN + Isethionic acid + O2 -> FMN + glycolaldehyde + H2O + H+ + Sulfite  (cytoplasm)
   Genes: HMPREF9413_RS19690 or HMPREF9413_RS24855

4. FMNH2-dependent monooxygenase (methanesulfonate), EC 1.14.14.34, 1.14.14.5, 1.14.14.
   Reduced FMN + methanesulfonate + O2 -> formaldehyde + FMN + H2O + H+ + Sulfite  (cytoplasm)
   Genes: HMPREF9413_RS24855 or HMPREF9413_RS19690

5. FMNH2-dependent monooxygenase (ethanesulfonate)
   ethanesulfonate + Reduced FMN + O2 -> Acetaldehyde + FMN + H2O + H+ + Sulfite  (cytoplasm)
   Genes: HMPREF9413_RS19690 or HMPREF9413_RS24855

6. FMNH2-dependent monooxygenase (butanesulfonate), EC 1.14.14.5
   butanesulfonate + Reduced FMN + O2 -> Butanal + FMN + H2O + H+ + Sulfite  (cytoplasm)
   Genes: HMPREF9413_RS19690 or HMPREF9413_RS24855

7. FMN-dependent monooxygenase (hexanesulfonate)
   Reduced FMN + hexanesulfonate + O2 -> FMN + H2O + H+ + hexanal + Sulfite  (cytoplasm)
   Genes: HMPREF9413_RS19690 or HMPREF9413_RS24855

8. FMNH2-dependent monooxygenase (sulfoacetate)
   Reduced FMN + O2 + sulfoacetate -> FMN + glyoxylate + H2O + H+ + Sulfite  (cytoplasm)
   Genes: HMPREF9413_RS24855 or HMPREF9413_RS19690

9. hydrogenase (ubiquinone-8: 2 protons), EC 1.12.99.6
   Hydrogen [cytoplasm] + 2 H+ [cytoplasm] + Ubiquinone-8 [cytoplasm] -> 2 H+ [extracellular] + Ubiquinol-8 [cytoplasm]
   Genes: unknown genes and (HMPREF9413_RS21595 or HMPREF9413_RS25790) and unknown genes

10. NADH dehydrogenase (ubiquinone-8 ), EC 1.6.5.3
   H+ + NADH + Ubiquinone-8 -> NAD+ + Ubiquinol-8  (cytoplasm)
   Genes: HMPREF9413_RS21945 or HMPREF9413_RS09220 or HMPREF9413_RS23800 or HMPREF9413_RS16000

11. NADH dehydrogenase (ubiquinone-8 & 3.5 protons), EC 1.6.5.3
   4.5 H+ [cytoplasm] + NADH [cytoplasm] + Ubiquinone-8 [cytoplasm] -> 3.5 H+ [extracellular] + NAD+ [cytoplasm] + Ubiquinol-8 [cytoplasm]
   Genes: unknown gene and HMPREF9413_RS27615 and HMPREF9413_RS27625 and HMPREF9413_RS27610 and HMPREF9413_RS27630 and HMPREF9413_RS27585 and unknown gene and HMPREF9413_RS27590 and HMPREF9413_RS27595 and HMPREF9413_RS27620 and HMPREF9413_RS27605 and HMPREF9413_RS27600 and unknown gene and HMPREF9413_RS27580

12. NADH dehydrogenase (demethylmenaquinone-8 & 0 protons), EC 1.6.5.3
   2-Demethylmenaquinone 8 + H+ + NADH -> 2-Demethylmenaquinol 8 + NAD+  (cytoplasm)
   Genes: HMPREF9413_RS21945 or HMPREF9413_RS16000 or HMPREF9413_RS09220 or HMPREF9413_RS23800

13. cytochrome-c oxidase (2 protons), EC 1.9.3.1
   2 Ferrocytochrome C + 2 H+ + 0.5 O2 -> 2 Ferricytochrome c + H2O  (cytoplasm)
   Genes: HMPREF9413_RS01820 or HMPREF9413_RS01835 or HMPREF9413_RS01825 or HMPREF9413_RS01830

14. Cytochrome-c reductase (menaquinol 7: 3 protons), EC 1.10.2.2
   2 Ferricytochrome c [cytoplasm] + H+ [cytoplasm] + Menaquinol 7 [cytoplasm] <-> 2 Ferrocytochrome C [cytoplasm] + 3 H+ [extracellular] + Menaquinone 7 [cytoplasm]
   Genes: HMPREF9413_RS20850 and HMPREF9413_RS20855 and HMPREF9413_RS20860

15. cytochrome-c oxidase (H+/e- = 2), EC 1.9.3.1
   2 Ferrocytochrome C [cytoplasm] + 6 H+ [cytoplasm] + 0.5 O2 [cytoplasm] -> 2 Ferricytochrome c [cytoplasm] + H2O [cytoplasm] + 4 H+ [extracellular]
   Genes: HMPREF9413_RS01830 and HMPREF9413_RS01835 and HMPREF9413_RS01820 and HMPREF9413_RS01825

16. cytochrome oxidase bd (menaquinol-8: 2 protons), EC 1.10.3.12
   2 H+ [cytoplasm] + Menaquinol 8 [cytoplasm] + 0.5 O2 [cytoplasm] -> H2O [cytoplasm] + 2 H+ [extracellular] + Menaquinone 8 [cytoplasm]
   Genes: HMPREF9413_RS28430 or HMPREF9413_RS21595 or HMPREF9413_RS25790 or HMPREF9413_RS28440 or HMPREF9413_RS21590 or HMPREF9413_RS25785 or HMPREF9413_RS23715 or HMPREF9413_RS28445 or HMPREF9413_RS28435

17. NADH dehydrogenase (menaquinone-8 & 0 protons), EC 1.6.5.3
   H+ + Menaquinone 8 + NADH -> Menaquinol 8 + NAD+  (cytoplasm)
   Genes: HMPREF9413_RS21945 or HMPREF9413_RS16000 or HMPREF9413_RS09220 or HMPREF9413_RS23800

18. Nitrate reductase (Menaquinol-8), EC 1.7.99.4
   2 H+ [cytoplasm] + Menaquinol 8 [cytoplasm] + Nitrate [cytoplasm] -> H2O [cytoplasm] + 2 H+ [extracellular] + Menaquinone 8 [cytoplasm] + Nitrite [cytoplasm]
   Genes: HMPREF9413_RS19590

19. nitrite Reductase (NADH), EC 1.7.1.15
   5 H+ + 3 NADH + Nitrite -> 2 H2O + 3 NAD+ + Ammonium  (cytoplasm)
   Genes: unknown gene and HMPREF9413_RS19585 and HMPREF9413_RS19590

20. Nitrite reductase (NADP), EC 1.7.1.4
   5 H+ + 3 NADPH + Nitrite -> 2 H2O + 3 NADP+ + Ammonium  (cytoplasm)
   Genes: HMPREF9413_RS19590 or HMPREF9413_RS19585